Transport, periplasmatic in Bacteroides ovatus SD CC 2a (part 2 of 5)
Subsystem of AGORA2 Bacteroides ovatus SD CC 2a, a genome-scale metabolic model of Bacteroides ovatus SD CC 2a, version 2.01. It holds 917 reactions.

168. Glucuronate transport in via proton symport Desmethylnoralfentanil Glucuronide (AM6 Glucuronide), periplasmatic (AM6_GLCt2pp)
   Desmethylnoralfentanil Glucuronide (AM6 Glucuronide) [periplasm] + H+ [periplasm] => Desmethylnoralfentanil Glucuronide (AM6 Glucuronide) [cytosol] + H+ [cytosol]

169. beta-glucuronidase reaction product export Desmethylnoralfentanil (AM6), periplasmatic (AM6tepp)
   Desmethylnoralfentanil (AM6) [cytosol] => Desmethylnoralfentanil (AM6) [periplasm]

170. Desmethylnoralfentanil (AM6) diffusion extracellular to periplasm (AM6tex)
   Desmethylnoralfentanil (AM6) [extracellular space] <=> Desmethylnoralfentanil (AM6) [periplasm]

171. Carboxylamiodarone Glucuronide (M19) diffusion extracellular to periplasm (AMIO_C_GLCtex)
   Carboxylamiodarone Glucuronide (M19) [extracellular space] <=> Carboxylamiodarone Glucuronide (M19) [periplasm]

172. Glucuronate transport in via proton symport Carboxylamiodarone Glucuronide (M19), periplasmatic (AMIO_C_GLCt2pp)
   Carboxylamiodarone Glucuronide (M19) [periplasm] + H+ [periplasm] => Carboxylamiodarone Glucuronide (M19) [cytosol] + H+ [cytosol]

173. beta-glucuronidase reaction product export Carboxylamiodarone (M12), periplasmatic (AMIO_Ctepp)
   Carboxylamiodarone (M12) [cytosol] => Carboxylamiodarone (M12) [periplasm]

174. Carboxylamiodarone (M12) diffusion extracellular to periplasm (AMIO_Ctex)
   Carboxylamiodarone (M12) [extracellular space] <=> Carboxylamiodarone (M12) [periplasm]

175. Amiodarone Glucuronide (M16) diffusion extracellular to periplasm (AMIO_GLCtex)
   Amiodarone Glucuronide (M16) [extracellular space] <=> Amiodarone Glucuronide (M16) [periplasm]

176. Glucuronate transport in via proton symport Amiodarone Glucuronide (M16), periplasmatic (AMIO_GLCt2pp)
   Amiodarone Glucuronide (M16) [periplasm] + H+ [periplasm] => Amiodarone Glucuronide (M16) [cytosol] + H+ [cytosol]

177. beta-glucuronidase reaction product export Amiodarone, periplasmatic (AMIOtepp)
   Amiodarone [cytosol] => Amiodarone [periplasm]

178. Amiodarone diffusion extracellular to periplasm (AMIOtex)
   Amiodarone [extracellular space] <=> Amiodarone [periplasm]

179. Amantadine M6 Glucuronide diffusion extracellular to periplasm (AMNTD_M6_GLCtex)
   Amantadine M6 Glucuronide [extracellular space] <=> Amantadine M6 Glucuronide [periplasm]

180. Glucuronate transport in via proton symport Amantadine M6 Glucuronide, periplasmatic (AMNTD_M6_GLCt2pp)
   Amantadine M6 Glucuronide [periplasm] + H+ [periplasm] => Amantadine M6 Glucuronide [cytosol] + H+ [cytosol]

181. beta-glucuronidase reaction product export Oxidation Product Of M3 M6, periplasmatic (AMNTD_M6tepp)
   Oxidation Product Of M3 M6 [cytosol] => Oxidation Product Of M3 M6 [periplasm]

182. Oxidation Product Of M3 M6 diffusion extracellular to periplasm (AMNTD_M6tex)
   Oxidation Product Of M3 M6 [extracellular space] <=> Oxidation Product Of M3 M6 [periplasm]

183. 4-Aminobenzoylglycine Glucuronide diffusion extracellular to periplasm (AMN_B_GLY_GLCtex)
   4-Aminobenzoylglycine Glucuronide [extracellular space] <=> 4-Aminobenzoylglycine Glucuronide [periplasm]

184. Glucuronate transport in via proton symport 4-Aminobenzoylglycine Glucuronide, periplasmatic (AMN_B_GLY_GLCt2pp)
   4-Aminobenzoylglycine Glucuronide [periplasm] + H+ [periplasm] => 4-Aminobenzoylglycine Glucuronide [cytosol] + H+ [cytosol]

185. beta-glucuronidase reaction product export 4-Aminobenzoylglycine, periplasmatic (AMN_B_GLYtepp)
   4-Aminobenzoylglycine [cytosol] => 4-Aminobenzoylglycine [periplasm]

186. 4-Aminobenzoylglycine diffusion extracellular to periplasm (AMN_B_GLYtex)
   4-Aminobenzoylglycine [extracellular space] <=> 4-Aminobenzoylglycine [periplasm]

187. Amylopectin, 900 repeat units diffusion extracellular to periplasm (AMYLOPECT900tex)
   Amylopectin, 900 repeat units [extracellular space] <=> Amylopectin, 900 repeat units [periplasm]

188. amylose (n=300 repeat units, alpha-1,4-glc) diffusion extracellular to periplasm (AMYLOSE300tex)
   amylose (n=300 repeat units, alpha-1,4-glc) [extracellular space] <=> amylose (n=300 repeat units, alpha-1,4-glc) [periplasm]

189. 7-Amino Nitrozepam diffusion extracellular to periplasm (ANZPtex)
   7-Amino Nitrozepam [extracellular space] <=> 7-Amino Nitrozepam [periplasm]

190. 7-Amino Nitrozepam transport, reversible, hypothetical reaction, periplasmatic (tANZPpp)
   7-Amino Nitrozepam [periplasm] <=> 7-Amino Nitrozepam [cytosol]

191. Arabinotriose diffusion extracellular to periplasm (ARABTTRtex)
   Arabinotriose [extracellular space] <=> Arabinotriose [periplasm]

192. L-arabinose diffusion extracellular to periplasm (ARAB_Ltex)
   L-arabinose [extracellular space] <=> L-arabinose [periplasm]

193. L-arabinose transport via ABC system, periplasmatic (ARBabcpp), EC 3.6.3.17
   L-arabinose [periplasm] + ATP [cytosol] + H2O [cytosol] => ADP [cytosol] + L-arabinose [cytosol] + H+ [cytosol] + phosphate [cytosol]

194. L-arabinose transport via proton symport, periplasmatic (ARBt2rpp)
   L-arabinose [periplasm] + H+ [periplasm] <=> L-arabinose [cytosol] + H+ [cytosol]

195. Arsenobetaine diffusion extracellular to periplasm (ARSENBtex)
   Arsenobetaine [extracellular space] <=> Arsenobetaine [periplasm]

196. arsenobetaine transport in via ABC system, periplasmatic (ARSENBabcpp)
   Arsenobetaine [periplasm] + ATP [cytosol] + H2O [cytosol] => ADP [cytosol] + Arsenobetaine [cytosol] + H+ [cytosol] + phosphate [cytosol]

197. beta-glucuronidase reaction product export atorvastatin-acid, periplasmatic (ATVACIDtepp)
   atorvastatin-acid [cytosol] => atorvastatin-acid [periplasm]

198. atorvastatin-acid diffusion extracellular to periplasm (ATVACIDtex)
   atorvastatin-acid [extracellular space] <=> atorvastatin-acid [periplasm]

199. atorvastatin-acyl-glucuronide / G2 diffusion extracellular to periplasm (ATVACYLGLUCtex)
   atorvastatin-acyl-glucuronide / G2 [extracellular space] <=> atorvastatin-acyl-glucuronide / G2 [periplasm]

200. Glucuronate transport in via proton symport atorvastatin-acyl-glucuronide / G2, periplasmatic (ATVACYLGLUCt2pp)
   atorvastatin-acyl-glucuronide / G2 [periplasm] + H+ [periplasm] => atorvastatin-acyl-glucuronide / G2 [cytosol] + H+ [cytosol]

201. atorvastatin-ether-glucuronide -G1 diffusion extracellular to periplasm (ATVETHGLUCtex)
   atorvastatin-ether-glucuronide -G1 [extracellular space] <=> atorvastatin-ether-glucuronide -G1 [periplasm]

202. Glucuronate transport in via proton symport atorvastatin-ether-glucuronide -G1, periplasmatic (ATVETHGLUCt2pp)
   atorvastatin-ether-glucuronide -G1 [periplasm] + H+ [periplasm] => atorvastatin-ether-glucuronide -G1 [cytosol] + H+ [cytosol]

203. atorvastatin-lactone-ether-glucuronide / G3 diffusion extracellular to periplasm (ATVLACGLUCtex)
   atorvastatin-lactone-ether-glucuronide / G3 [extracellular space] <=> atorvastatin-lactone-ether-glucuronide / G3 [periplasm]

204. Glucuronate transport in via proton symport atorvastatin-lactone-ether-glucuronide / G3, periplasmatic (ATVLACGLUCt2pp)
   atorvastatin-lactone-ether-glucuronide / G3 [periplasm] + H+ [periplasm] => atorvastatin-lactone-ether-glucuronide / G3 [cytosol] + H+ [cytosol]

205. beta-glucuronidase reaction product export atorvastatin-lactone, periplasmatic (ATVLACtepp)
   atorvastatin-lactone [cytosol] => atorvastatin-lactone [periplasm]

206. atorvastatin-lactone diffusion extracellular to periplasm (ATVLACtex)
   atorvastatin-lactone [extracellular space] <=> atorvastatin-lactone [periplasm]

207. Bis-(P-Hydroxy-Phenyl)-Pyridyl-2-Methane Glucuronide diffusion extracellular to periplasm (BHPM_GLCtex)
   Bis-(P-Hydroxy-Phenyl)-Pyridyl-2-Methane Glucuronide [extracellular space] <=> Bis-(P-Hydroxy-Phenyl)-Pyridyl-2-Methane Glucuronide [periplasm]

208. Glucuronate transport in via proton symport Bis-(P-Hydroxy-Phenyl)-Pyridyl-2-Methane Glucuronide, periplasmatic (BHPM_GLCt2pp)
   Bis-(P-Hydroxy-Phenyl)-Pyridyl-2-Methane Glucuronide [periplasm] + H+ [periplasm] => Bis-(P-Hydroxy-Phenyl)-Pyridyl-2-Methane Glucuronide [cytosol] + H+ [cytosol]

209. beta-glucuronidase reaction product export (Bis-(P-Hydroxyphenyl)-Pyridyl-2-Methane, periplasmatic (BHPMtepp)
   (Bis-(P-Hydroxyphenyl)-Pyridyl-2-Methane [cytosol] => (Bis-(P-Hydroxyphenyl)-Pyridyl-2-Methane [periplasm]

210. (Bis-(P-Hydroxyphenyl)-Pyridyl-2-Methane diffusion extracellular to periplasm (BHPMtex)
   (Bis-(P-Hydroxyphenyl)-Pyridyl-2-Methane [extracellular space] <=> (Bis-(P-Hydroxyphenyl)-Pyridyl-2-Methane [periplasm]

211. beta-glucuronidase reaction product export BILR 355, periplasmatic (BILR_355tepp)
   BILR 355 [cytosol] => BILR 355 [periplasm]

212. BILR 355 diffusion extracellular to periplasm (BILR_355tex)
   BILR 355 [extracellular space] <=> BILR 355 [periplasm]

213. BILR M10 diffusion extracellular to periplasm (BILR_M10tex)
   BILR M10 [extracellular space] <=> BILR M10 [periplasm]

214. Glucuronate transport in via proton symport BILR M10, periplasmatic (BILR_M10t2pp)
   BILR M10 [periplasm] + H+ [periplasm] => BILR M10 [cytosol] + H+ [cytosol]

215. BILR M12 diffusion extracellular to periplasm (BILR_M12tex)
   BILR M12 [extracellular space] <=> BILR M12 [periplasm]

216. Glucuronate transport in via proton symport BILR M12, periplasmatic (BILR_M12t2pp)
   BILR M12 [periplasm] + H+ [periplasm] => BILR M12 [cytosol] + H+ [cytosol]

217. beta-glucuronidase reaction product export BILR M14, periplasmatic (BILR_M14tepp)
   BILR M14 [cytosol] => BILR M14 [periplasm]

218. BILR M14 diffusion extracellular to periplasm (BILR_M14tex)
   BILR M14 [extracellular space] <=> BILR M14 [periplasm]

219. BILR M15 diffusion extracellular to periplasm (BILR_M15tex)
   BILR M15 [extracellular space] <=> BILR M15 [periplasm]

220. Glucuronate transport in via proton symport BILR M15, periplasmatic (BILR_M15t2pp)
   BILR M15 [periplasm] + H+ [periplasm] => BILR M15 [cytosol] + H+ [cytosol]

221. BILR M16 diffusion extracellular to periplasm (BILR_M16tex)
   BILR M16 [extracellular space] <=> BILR M16 [periplasm]

222. Glucuronate transport in via proton symport BILR M16, periplasmatic (BILR_M16t2pp)
   BILR M16 [periplasm] + H+ [periplasm] => BILR M16 [cytosol] + H+ [cytosol]

223. beta-glucuronidase reaction product export BILR M7, periplasmatic (BILR_M7tepp)
   BILR M7 [cytosol] => BILR M7 [periplasm]

224. BILR M7 diffusion extracellular to periplasm (BILR_M7tex)
   BILR M7 [extracellular space] <=> BILR M7 [periplasm]

225. Brivudine diffusion extracellular to periplasm (BRVtex)
   Brivudine [extracellular space] <=> Brivudine [periplasm]

226. Brivudine transport in via proton symport, periplasmatic (BRVt2pp)
   Brivudine [periplasm] + H+ [periplasm] => Brivudine [cytosol] + H+ [cytosol]

227. Bosentan Glucuronide diffusion extracellular to periplasm (BSN_GLCtex)
   Bosentan Glucuronide [extracellular space] <=> Bosentan Glucuronide [periplasm]

228. Glucuronate transport in via proton symport Bosentan Glucuronide, periplasmatic (BSN_GLCt2pp)
   Bosentan Glucuronide [periplasm] + H+ [periplasm] => Bosentan Glucuronide [cytosol] + H+ [cytosol]

229. beta-glucuronidase reaction product export Bosentan, periplasmatic (BSNtepp)
   Bosentan [cytosol] => Bosentan [periplasm]

230. Bosentan diffusion extracellular to periplasm (BSNtex)
   Bosentan [extracellular space] <=> Bosentan [periplasm]

231. (E)-5-(2-Bromovinyl)Uracil export, periplasmatic (BVUtepp)
   (E)-5-(2-Bromovinyl)Uracil [cytosol] => (E)-5-(2-Bromovinyl)Uracil [periplasm]

232. (E)-5-(2-Bromovinyl)Uracil diffusion extracellular to periplasm (BVUtex)
   (E)-5-(2-Bromovinyl)Uracil [extracellular space] <=> (E)-5-(2-Bromovinyl)Uracil [periplasm]

233. Benzoic Acid Glucuronide diffusion extracellular to periplasm (BZ_GLCtex)
   Benzoic Acid Glucuronide [extracellular space] <=> Benzoic Acid Glucuronide [periplasm]

234. Glucuronate transport in via proton symport Benzoic Acid Glucuronide, periplasmatic (BZ_GLCt2pp)
   Benzoic Acid Glucuronide [periplasm] + H+ [periplasm] => Benzoic Acid Glucuronide [cytosol] + H+ [cytosol]

235. beta-glucuronidase reaction product export Benzoate, periplasmatic (BZtepp)
   benzoate [cytosol] => benzoate [periplasm]

236. benzoate diffusion extracellular to periplasm (BZtex)
   benzoate [extracellular space] <=> benzoate [periplasm]

237. chenodeoxycholate diffusion extracellular to periplasm (C02528tex)
   chenodeoxycholate [extracellular space] <=> chenodeoxycholate [periplasm]

238. calcium(2+) diffusion extracellular to periplasm (CA2tex), EC 3.6.3.8
   calcium(2+) [extracellular space] <=> calcium(2+) [periplasm]

239. calcium transport via ABC system, periplasmatic (CA2abcpp), EC 3.6.3, 3.6.3.8
   ATP [cytosol] + calcium(2+) [periplasm] + H2O [cytosol] => ADP [cytosol] + calcium(2+) [cytosol] + H+ [cytosol] + phosphate [cytosol]

240. S-carboxy ibuprofen glucuronide diffusion extracellular to periplasm (CARIBUPGLU_Stex)
   S-carboxy ibuprofen glucuronide [extracellular space] <=> S-carboxy ibuprofen glucuronide [periplasm]

241. Glucuronate transport in via proton symport (in),S-carboxy ibuprofen glucuronide, periplasmatic (CARIBUPGLU_St2pp)
   S-carboxy ibuprofen glucuronide [periplasm] + H+ [periplasm] => S-carboxy ibuprofen glucuronide [cytosol] + H+ [cytosol]

242. beta-glucuronidase reaction product export,S-carboxy ibuprofen, periplasmatic (CARIBUP_Stepp)
   S-carboxy ibuprofen [cytosol] => S-carboxy ibuprofen [periplasm]

243. S-carboxy ibuprofen diffusion extracellular to periplasm (CARIBUP_Stex)
   S-carboxy ibuprofen [extracellular space] <=> S-carboxy ibuprofen [periplasm]

244. Cob(I)alamin diffusion extracellular to periplasm (CBL1tex)
   Cob(I)alamin [extracellular space] <=> Cob(I)alamin [periplasm]

245. Cob(1)alamin transport via ABC system, periplasmatic (CBL1abcpp), EC 3.6.3.33
   ATP [cytosol] + Cob(I)alamin [periplasm] + H2O [cytosol] => ADP [cytosol] + Cob(I)alamin [cytosol] + H+ [cytosol] + phosphate [cytosol]

246. Cob(II)alamin diffusion extracellular to periplasm (CBL2tex)
   Cob(II)alamin [extracellular space] <=> Cob(II)alamin [periplasm]

247. Cob(II)alamin transport via ABC system, periplasmatic (CBL2abcpp)
   ATP [cytosol] + Cob(II)alamin [periplasm] + H2O [cytosol] => ADP [cytosol] + Cob(II)alamin [cytosol] + H+ [cytosol] + phosphate [cytosol]

248. Carbamazepine Glucuronide diffusion extracellular to periplasm (CBZ_GLCtex)
   Carbamazepine Glucuronide [extracellular space] <=> Carbamazepine Glucuronide [periplasm]

249. Glucuronate transport in via proton symport Carbamazepine Glucuronide, periplasmatic (CBZ_GLCt2pp)
   Carbamazepine Glucuronide [periplasm] + H+ [periplasm] => Carbamazepine Glucuronide [cytosol] + H+ [cytosol]

250. beta-glucuronidase reaction product export Carbamazepine, periplasmatic (CBZtepp)
   Carbamazepine [cytosol] => Carbamazepine [periplasm]

251. Carbamazepine diffusion extracellular to periplasm (CBZtex)
   Carbamazepine [extracellular space] <=> Carbamazepine [periplasm]

252. cadmium transport out via ABC system, periplasmatic (CD2abc1pp)
   ATP [cytosol] + Cadmium [cytosol] + H2O [cytosol] => ADP [cytosol] + Cadmium [periplasm] + H+ [cytosol] + phosphate [cytosol]

253. cadmium transport out via antiport, reversible, periplasmatic (CD2t6rpp)
   Cadmium [cytosol] + H+ [periplasm] + potassium [periplasm] <=> Cadmium [periplasm] + H+ [cytosol] + potassium [cytosol]

254. Cadmium diffusion extracellular to periplasm (CD2tex)
   Cadmium [extracellular space] <=> Cadmium [periplasm]

255. potassium transport via uniport reversible (facilitated diffusion), periplasmatic (Kt1rpp)
   potassium [periplasm] <=> potassium [cytosol]

256. potassium proton antiporter irreversible, periplasmatic (Kt3pp)
   H+ [periplasm] + potassium [cytosol] => H+ [cytosol] + potassium [periplasm]

257. potassium diffusion extracellular to periplasm (Ktex)
   potassium [extracellular space] <=> potassium [periplasm]

258. ZN2t4, periplasmatic (ZN2t4pp)
   H+ [periplasm] + potassium [periplasm] + Zinc [cytosol] <=> H+ [cytosol] + potassium [cytosol] + Zinc [periplasm]

259. Zinc diffusion extracellular to periplasm (ZN2tex)
   Zinc [extracellular space] <=> Zinc [periplasm]

260. zinc transport via ABC system, periplasmatic (ZNabcpp), EC 3.6.3.5
   ATP [cytosol] + H2O [cytosol] + Zinc [periplasm] => ADP [cytosol] + H+ [cytosol] + phosphate [cytosol] + Zinc [cytosol]

261. CD6168 Glucuronide diffusion extracellular to periplasm (CD6168_GLCtex)
   CD6168 Glucuronide [extracellular space] <=> CD6168 Glucuronide [periplasm]

262. Glucuronate transport in via proton symport CD6168 Glucuronide, periplasmatic (CD6168_GLCt2pp)
   CD6168 Glucuronide [periplasm] + H+ [periplasm] => CD6168 Glucuronide [cytosol] + H+ [cytosol]

263. beta-glucuronidase reaction product export CD6168, periplasmatic (CD6168tepp)
   CD6168 [cytosol] => CD6168 [periplasm]

264. CD6168 diffusion extracellular to periplasm (CD6168tex)
   CD6168 [extracellular space] <=> CD6168 [periplasm]

265. cellobiose diffusion extracellular to periplasm (CELLBtex)
   cellobiose [extracellular space] <=> cellobiose [periplasm]

266. Cellobiose transport via ATP transporter, periplasmatic (CELLBabcpp)
   ATP [cytosol] + cellobiose [periplasm] + H2O [cytosol] => ADP [cytosol] + cellobiose [cytosol] + H+ [cytosol] + phosphate [cytosol]

267. Chloramphenicol 3-Glucuronide diffusion extracellular to periplasm (CHLPHNCL_GLCtex)
   Chloramphenicol 3-Glucuronide [extracellular space] <=> Chloramphenicol 3-Glucuronide [periplasm]

268. Glucuronate transport in via proton symport Chloramphenicol 3-Glucuronide, periplasmatic (CHLPHNCL_GLCt2pp)
   Chloramphenicol 3-Glucuronide [periplasm] + H+ [periplasm] => Chloramphenicol 3-Glucuronide [cytosol] + H+ [cytosol]

269. Chloramphenicol diffusion extracellular to periplasm (CHLPHNCLtex)
   Chloramphenicol [extracellular space] <=> Chloramphenicol [periplasm]

270. Chloramphenicol transport, reversible, hypothetical reaction, periplasmatic (tCAPpp)
   Chloramphenicol [periplasm] <=> Chloramphenicol [cytosol]

271. beta-glucuronidase reaction product export Chloramphenicol, periplasmatic (CHLPHNCLtepp)
   Chloramphenicol [cytosol] => Chloramphenicol [periplasm]

272. Cholate diffusion extracellular to periplasm (CHOLATEtex)
   Cholate [extracellular space] <=> Cholate [periplasm]

273. Citrate diffusion extracellular to periplasm (CITtex)
   Citrate [extracellular space] <=> Citrate [periplasm]

274. iron (III) dicitrate transport via ABC system, periplasmatic (FEDCabcpp)
   ATP [cytosol] + 2 Citrate [periplasm] + Fe3+ [periplasm] + H2O [cytosol] => ADP [cytosol] + 2 Citrate [cytosol] + Fe3+ [cytosol] + H+ [cytosol] + phosphate [cytosol]

275. Carboxycelecoxib Glucuronide diffusion extracellular to periplasm (CLCXB_C_GLCtex)
   Carboxycelecoxib Glucuronide [extracellular space] <=> Carboxycelecoxib Glucuronide [periplasm]

276. Glucuronate transport in via proton symport Carboxycelecoxib Glucuronide, periplasmatic (CLCXB_C_GLCt2pp)
   Carboxycelecoxib Glucuronide [periplasm] + H+ [periplasm] => Carboxycelecoxib Glucuronide [cytosol] + H+ [cytosol]

277. beta-glucuronidase reaction product export Carboxycelecoxib, periplasmatic (CLCXB_Ctepp)
   Carboxycelecoxib [cytosol] => Carboxycelecoxib [periplasm]

278. Carboxycelecoxib diffusion extracellular to periplasm (CLCXB_Ctex)
   Carboxycelecoxib [extracellular space] <=> Carboxycelecoxib [periplasm]

279. Celecoxib Glucuronide diffusion extracellular to periplasm (CLCXB_GLCtex)
   Celecoxib Glucuronide [extracellular space] <=> Celecoxib Glucuronide [periplasm]

280. Glucuronate transport in via proton symport Celecoxib Glucuronide, periplasmatic (CLCXB_GLCt2pp)
   Celecoxib Glucuronide [periplasm] + H+ [periplasm] => Celecoxib Glucuronide [cytosol] + H+ [cytosol]

281. beta-glucuronidase reaction product export Celecoxib, periplasmatic (CLCXBtepp)
   Celecoxib [cytosol] => Celecoxib [periplasm]

282. Celecoxib diffusion extracellular to periplasm (CLCXBtex)
   Celecoxib [extracellular space] <=> Celecoxib [periplasm]

283. beta-glucuronidase reaction product export Clopidogrel Carboxylic Acid, periplasmatic (CLOBI_Ctepp)
   Clopidogrel Carboxylic Acid [cytosol] => Clopidogrel Carboxylic Acid [periplasm]

284. Clopidogrel Carboxylic Acid diffusion extracellular to periplasm (CLOBI_Ctex)
   Clopidogrel Carboxylic Acid [extracellular space] <=> Clopidogrel Carboxylic Acid [periplasm]

285. Clopidogrel Acyl-Beta-D-Glucuronide diffusion extracellular to periplasm (CLOBI_GLCtex)
   Clopidogrel Acyl-Beta-D-Glucuronide [extracellular space] <=> Clopidogrel Acyl-Beta-D-Glucuronide [periplasm]

286. Glucuronate transport in via proton symport Clopidogrel Acyl-Beta-D-Glucuronide, periplasmatic (CLOBI_GLCt2pp)
   Clopidogrel Acyl-Beta-D-Glucuronide [periplasm] + H+ [periplasm] => Clopidogrel Acyl-Beta-D-Glucuronide [cytosol] + H+ [cytosol]

287. Chloride diffusion extracellular to periplasm (CLtex)
   Chloride [extracellular space] <=> Chloride [periplasm]

288. Major Facilitator(MFS) TCDB:2.A.1.14.6, periplasmatic (r2137pp)
   Chloride [periplasm] <=> Chloride [cytosol]

289. carbon dioxide diffusion extracellular to periplasm (CO2tex)
   CO2 [extracellular space] <=> CO2 [periplasm]

290. CO2 Transporter via Diffusion, periplasmatic (CO2tpp)
   CO2 [periplasm] <=> CO2 [cytosol]

291. Co2+ diffusion extracellular to periplasm (COBALT2tex)
   Co2+ [extracellular space] <=> Co2+ [periplasm]

292. cobalt transport in/out via permease (no H+), periplasmatic (COBALTt5pp)
   Co2+ [cytosol] <=> Co2+ [periplasm]

293. chromate transport out via proton antiport, periplasmatic (CRO4t3pp)
   chromate [cytosol] + H+ [periplasm] <=> chromate [periplasm] + H+ [cytosol]

294. chromate diffusion extracellular to periplasm (CRO4tex)
   chromate [extracellular space] <=> chromate [periplasm]

295. beta-glucuronidase reaction product export cerivastatin-M1, periplasmatic (CRVSM1tepp)
   cerivastatin-M1 [cytosol] => cerivastatin-M1 [periplasm]

296. cerivastatin-M1 diffusion extracellular to periplasm (CRVSM1tex)
   cerivastatin-M1 [extracellular space] <=> cerivastatin-M1 [periplasm]

297. beta-glucuronidase reaction product export cerivastatin-M23, periplasmatic (CRVSM23tepp)
   cerivastatin-M23 [cytosol] => cerivastatin-M23 [periplasm]

298. cerivastatin-M23 diffusion extracellular to periplasm (CRVSM23tex)
   cerivastatin-M23 [extracellular space] <=> cerivastatin-M23 [periplasm]

299. crotonobetaine diffusion extracellular to periplasm (CTBTtex)
   crotonobetaine [extracellular space] <=> crotonobetaine [periplasm]

300. Crotono-betaine ABC transport, periplasmatic (CTBTabcpp)
   ATP [cytosol] + crotonobetaine [periplasm] + H2O [cytosol] => ADP [cytosol] + crotonobetaine [cytosol] + H+ [cytosol] + phosphate [cytosol]

301. Cu2+ diffusion extracellular to periplasm (CU2tex)
   Cu2+ [extracellular space] <=> Cu2+ [periplasm]

302. Copper transport via ABC system, periplasmatic (Cuabcpp)
   ATP [cytosol] + Cu2+ [periplasm] + H2O [cytosol] => ADP [cytosol] + Cu2+ [cytosol] + H+ [cytosol] + phosphate [cytosol]

303. Copper export via ATPase, periplasmatic (Cut1pp)
   ATP [cytosol] + Cu2+ [cytosol] + H2O [cytosol] => ADP [cytosol] + Cu2+ [periplasm] + H+ [cytosol] + phosphate [cytosol]

304. cerivastatin-M1-glucuronide diffusion extracellular to periplasm (CVM1GLUCtex)
   cerivastatin-M1-glucuronide [extracellular space] <=> cerivastatin-M1-glucuronide [periplasm]

305. Glucuronate transport in via proton symport cerivastatin-M1-glucuronide, periplasmatic (CVM1GLUCt2pp)
   cerivastatin-M1-glucuronide [periplasm] + H+ [periplasm] => cerivastatin-M1-glucuronide [cytosol] + H+ [cytosol]

306. cerivastatin-M23-glucuronide diffusion extracellular to periplasm (CVM23GLUCtex)
   cerivastatin-M23-glucuronide [extracellular space] <=> cerivastatin-M23-glucuronide [periplasm]

307. Glucuronate transport in via proton symport cerivastatin-M23-glucuronide, periplasmatic (CVM23GLUCt2pp)
   cerivastatin-M23-glucuronide [periplasm] + H+ [periplasm] => cerivastatin-M23-glucuronide [cytosol] + H+ [cytosol]

308. L-cysteine diffusion extracellular to periplasm (CYS_Ltex)
   L-cysteine [extracellular space] <=> L-cysteine [periplasm]

309. L-cysteine reversible transport via proton symport, periplasmatic (CYSt2rpp)
   L-cysteine [periplasm] + H+ [periplasm] <=> L-cysteine [cytosol] + H+ [cytosol]

310. Cytidine diffusion extracellular to periplasm (CYTDtex)
   Cytidine [extracellular space] <=> Cytidine [periplasm]

311. Cytidine Transport in via Proton Symport, Reversible, periplasmatic (CYTDt2rpp)
   Cytidine [periplasm] + H+ [periplasm] <=> Cytidine [cytosol] + H+ [cytosol]

312. Clonazepam diffusion extracellular to periplasm (CZPtex)
   Clonazepam [extracellular space] <=> Clonazepam [periplasm]

313. Clonazepam transport, reversible, hypothetical reaction, periplasmatic (tCZPpp)
   Clonazepam [periplasm] <=> Clonazepam [cytosol]

314. Deaminated Amiodarone Glucuronide (M14) diffusion extracellular to periplasm (DAA_GLCtex)
   Deaminated Amiodarone Glucuronide (M14) [extracellular space] <=> Deaminated Amiodarone Glucuronide (M14) [periplasm]

315. Glucuronate transport in via proton symport Deaminated Amiodarone Glucuronide (M14), periplasmatic (DAA_GLCt2pp)
   Deaminated Amiodarone Glucuronide (M14) [periplasm] + H+ [periplasm] => Deaminated Amiodarone Glucuronide (M14) [cytosol] + H+ [cytosol]

316. beta-glucuronidase reaction product export Deaminated Amiodarone (M5), periplasmatic (DAAtepp)
   Deaminated Amiodarone (M5) [cytosol] => Deaminated Amiodarone (M5) [periplasm]

317. Deaminated Amiodarone (M5) diffusion extracellular to periplasm (DAAtex)
   Deaminated Amiodarone (M5) [extracellular space] <=> Deaminated Amiodarone (M5) [periplasm]

318. 2-deoxyadenosine diffusion extracellular to periplasm (DAD_2tex)
   2-deoxyadenosine [extracellular space] <=> 2-deoxyadenosine [periplasm]

319. deoxyadenosine transport in via proton symport reversible, periplasmatic (DADNt2rpp)
   2-deoxyadenosine [periplasm] + H+ [periplasm] <=> 2-deoxyadenosine [cytosol] + H+ [cytosol]

320. Diclofenac Acyl Glucuronide diffusion extracellular to periplasm (DCF_GLCtex)
   Diclofenac Acyl Glucuronide [extracellular space] <=> Diclofenac Acyl Glucuronide [periplasm]

321. Glucuronate transport in via proton symport Diclofenac Acyl Glucuronide, periplasmatic (DCF_GLCt2pp)
   Diclofenac Acyl Glucuronide [periplasm] + H+ [periplasm] => Diclofenac Acyl Glucuronide [cytosol] + H+ [cytosol]

322. beta-glucuronidase reaction product export Diclofenac, periplasmatic (DCFtepp)
   Diclofenac [cytosol] => Diclofenac [periplasm]

323. Diclofenac diffusion extracellular to periplasm (DCFtex)
   Diclofenac [extracellular space] <=> Diclofenac [periplasm]

324. Deoxycytidine diffusion extracellular to periplasm (DCYTtex)
   Deoxycytidine [extracellular space] <=> Deoxycytidine [periplasm]

325. deoxycytidine transport in via proton symport reversible, periplasmatic (DCYTt2rpp)
   Deoxycytidine [periplasm] + H+ [periplasm] <=> Deoxycytidine [cytosol] + H+ [cytosol]

326. Di-N-Desethylamiodarone Glucuronide Conjugate (DDEA_Glc)  diffusion extracellular to periplasm (DDEA_GLCtex)
   Di-N-Desethylamiodarone Glucuronide Conjugate (DDEA_Glc) [extracellular space] <=> Di-N-Desethylamiodarone Glucuronide Conjugate (DDEA_Glc) [periplasm]

327. Glucuronate transport in via proton symport Di-N-Desethylamiodarone Glucuronide Conjugate (DDEA_Glc), periplasmatic (DDEA_GLCt2pp)
   Di-N-Desethylamiodarone Glucuronide Conjugate (DDEA_Glc) [periplasm] + H+ [periplasm] => Di-N-Desethylamiodarone Glucuronide Conjugate (DDEA_Glc) [cytosol] + H+ [cytosol]

328. beta-glucuronidase reaction product export Di-N-Desethylamiodarone (DDEA), periplasmatic (DDEAtepp)
   Di-N-Desethylamiodarone (DDEA) [cytosol] => Di-N-Desethylamiodarone (DDEA) [periplasm]

329. Di-N-Desethylamiodarone (DDEA)  diffusion extracellular to periplasm (DDEAtex)
   Di-N-Desethylamiodarone (DDEA) [extracellular space] <=> Di-N-Desethylamiodarone (DDEA) [periplasm]

330. Desmethylastemozole Glucuronide diffusion extracellular to periplasm (DES_ASTZL_GLCtex)
   Desmethylastemozole Glucuronide [extracellular space] <=> Desmethylastemozole Glucuronide [periplasm]

331. Glucuronate transport in via proton symport Desmethylastemozole Glucuronide, periplasmatic (DES_ASTZL_GLCt2pp)
   Desmethylastemozole Glucuronide [periplasm] + H+ [periplasm] => Desmethylastemozole Glucuronide [cytosol] + H+ [cytosol]

332. beta-glucuronidase reaction product export Desmethylastemizole, periplasmatic (DES_ASTZLtepp)
   Desmethylastemizole [cytosol] => Desmethylastemizole [periplasm]

333. Desmethylastemizole diffusion extracellular to periplasm (DES_ASTZLtex)
   Desmethylastemizole [extracellular space] <=> Desmethylastemizole [periplasm]

334. Gemcitabine diffusion extracellular to periplasm (DFDCYTDtex)
   Gemcitabine [extracellular space] <=> Gemcitabine [periplasm]

335. Gemcitabine (2,2-difluorodeoxycytidine) Purine nucleoside ABC transporter, periplasmatic (DFDCYTDabcpp)
   ATP [cytosol] + Gemcitabine [periplasm] + H2O [cytosol] => ADP [cytosol] + Gemcitabine [cytosol] + H+ [cytosol] + phosphate [cytosol]

336. 2,2-Difluorodeoxyuridine export, periplasmatic (DFDURItepp)
   2,2-Difluorodeoxyuridine [cytosol] => 2,2-Difluorodeoxyuridine [periplasm]

337. 2,2-Difluorodeoxyuridine diffusion extracellular to periplasm (DFDURItex)
   2,2-Difluorodeoxyuridine [extracellular space] <=> 2,2-Difluorodeoxyuridine [periplasm]

338. glycochenodeoxycholate diffusion extracellular to periplasm (DGCHOLtex)
   glycochenodeoxycholate [extracellular space] <=> glycochenodeoxycholate [periplasm]

339. Deoxyguanosine diffusion extracellular to periplasm (DGSNtex)
   Deoxyguanosine [extracellular space] <=> Deoxyguanosine [periplasm]

340. deoxyguanosine transport in via proton symport, periplasmatic (DGSNt2pp)
   Deoxyguanosine [periplasm] + H+ [periplasm] => Deoxyguanosine [cytosol] + H+ [cytosol]

341. Digoxin 16-Glucuronide diffusion extracellular to periplasm (DIGOXIN_GLCtex)
   Digoxin 16-Glucuronide [extracellular space] <=> Digoxin 16-Glucuronide [periplasm]

342. Glucuronate transport in via proton symport Digoxin 16-Glucuronide, periplasmatic (DIGOXIN_GLCt2pp)
   Digoxin 16-Glucuronide [periplasm] + H+ [periplasm] => Digoxin 16-Glucuronide [cytosol] + H+ [cytosol]

343. beta-glucuronidase reaction product export Digoxin, periplasmatic (DIGOXINtepp)
   Digoxin [cytosol] => Digoxin [periplasm]

344. Digoxin diffusion extracellular to periplasm (DIGOXINtex)
   Digoxin [extracellular space] <=> Digoxin [periplasm]

345. Deoxyinosine diffusion extracellular to periplasm (DINtex)
   Deoxyinosine [extracellular space] <=> Deoxyinosine [periplasm]

346. deoxyinosine transport in via proton symport, periplasmatic (DINSt2pp)
   Deoxyinosine [periplasm] + H+ [periplasm] => Deoxyinosine [cytosol] + H+ [cytosol]

347. Deleobuvir Glucuronide diffusion extracellular to periplasm (DLB_GLCtex)
   Deleobuvir Glucuronide [extracellular space] <=> Deleobuvir Glucuronide [periplasm]

348. Glucuronate transport in via proton symport Deleobuvir Glucuronide, periplasmatic (DLB_GLCt2pp)
   Deleobuvir Glucuronide [periplasm] + H+ [periplasm] => Deleobuvir Glucuronide [cytosol] + H+ [cytosol]

349. beta-glucuronidase reaction product export Deleobuvir, periplasmatic (DLBtepp)
   Deleobuvir [cytosol] => Deleobuvir [periplasm]

350. Deleobuvir diffusion extracellular to periplasm (DLBtex)
   Deleobuvir [extracellular space] <=> Deleobuvir [periplasm]

351. beta-glucuronidase reaction product export 5-O-Desmethyl Donepezil, periplasmatic (DNPZ_5DEStepp)
   5-O-Desmethyl Donepezil [cytosol] => 5-O-Desmethyl Donepezil [periplasm]

352. 5-O-Desmethyl Donepezil diffusion extracellular to periplasm (DNPZ_5DEStex)
   5-O-Desmethyl Donepezil [extracellular space] <=> 5-O-Desmethyl Donepezil [periplasm]

353. beta-glucuronidase reaction product export 6-O-Desmethyldonepezil, periplasmatic (DNPZ_6DEStepp)
   6-O-Desmethyldonepezil [cytosol] => 6-O-Desmethyldonepezil [periplasm]

354. 6-O-Desmethyldonepezil diffusion extracellular to periplasm (DNPZ_6DEStex)
   6-O-Desmethyldonepezil [extracellular space] <=> 6-O-Desmethyldonepezil [periplasm]

355. Donepezil Metabolite M11 diffusion extracellular to periplasm (DNPZ_M11tex)
   Donepezil Metabolite M11 [extracellular space] <=> Donepezil Metabolite M11 [periplasm]

356. Glucuronate transport in via proton symport Donepezil Metabolite M11, periplasmatic (DNPZ_M11t2pp)
   Donepezil Metabolite M11 [periplasm] + H+ [periplasm] => Donepezil Metabolite M11 [cytosol] + H+ [cytosol]

357. Donepezil Metabolite M12 diffusion extracellular to periplasm (DNPZ_M12tex)
   Donepezil Metabolite M12 [extracellular space] <=> Donepezil Metabolite M12 [periplasm]

358. Glucuronate transport in via proton symport Donepezil Metabolite M12, periplasmatic (DNPZ_M12t2pp)
   Donepezil Metabolite M12 [periplasm] + H+ [periplasm] => Donepezil Metabolite M12 [cytosol] + H+ [cytosol]